Carnitine shuttle (endoplasmic reticular) in Homo sapiens
Subsystem of blankName (QuantitativeBiology/ai-hackathon-humangem), a genome-scale metabolic model of Homo sapiens. It holds 131 reactions and 7 genes.

1. Acetyl-CoA:carnitine O-acetyltransferase, EC 2.3.1.7
   CoA + O-acetylcarnitine <-> acetyl-CoA + L-carnitine  (endoplasmic reticulum)
   Genes: CRAT
   Evidence: PMID 14598172, 2351134, 6361812, 8132483
   Rhea 21136; KEGG R02396; MetaNetX MNXR96926

2. MAR02778
   L-carnitine [cytosol] + O-acetylcarnitine [endoplasmic reticulum] <-> L-carnitine [endoplasmic reticulum] + O-acetylcarnitine [cytosol]
   Genes: SLC22A5
   Evidence: PMID 14598172, 18406340, 6361812, 8132483, 1735445, 1988962, 2351134, 2355017, 7892212
   MetaNetX MNXR96898

3. MAR02783
   L-carnitine [cytosol] + malonyl-carnitine [endoplasmic reticulum] <-> L-carnitine [endoplasmic reticulum] + malonyl-carnitine [cytosol]
   Genes: SLC25A20 or SLC25A29
   Evidence: PMID 14598172, 18406340, 6361812, 8132483, 1735445, 1988962, 2351134, 2355017, 7892212
   MetaNetX MNXR105420

4. palmitoyl-CoA:L-carnitine O-palmitoyltransferase, EC 2.3.1.7
   CoA + malonyl-carnitine <-> L-carnitine + malonyl-CoA  (endoplasmic reticulum)
   Genes: CRAT
   Evidence: PMID 1735445, 1988962, 2355017, 6361812, 7892212
   Rhea 12661; KEGG R01923; MetaNetX MNXR105343, MNXR107232

5. MAR02787
   dodecanoylcarnitine [endoplasmic reticulum] + L-carnitine [cytosol] <-> dodecanoylcarnitine [cytosol] + L-carnitine [endoplasmic reticulum]
   Genes: SLC22A5

6. MAR02788, EC 2.3.1.7
   CoA + dodecanoylcarnitine <-> lauroyl-CoA + L-carnitine  (endoplasmic reticulum)
   Genes: CRAT

7. MAR02789
   L-carnitine [cytosol] + tridecanoylcarnitine [endoplasmic reticulum] <-> L-carnitine [endoplasmic reticulum] + tridecanoylcarnitine [cytosol]
   Genes: SLC22A5

8. MAR02790, EC 2.3.1.7
   CoA + tridecanoylcarnitine <-> L-carnitine + tridecanoyl-CoA  (endoplasmic reticulum)
   Genes: CRAT

9. MAR02791
   L-carnitine [cytosol] + tetradecanoylcarnitine [endoplasmic reticulum] <-> L-carnitine [endoplasmic reticulum] + tetradecanoylcarnitine [cytosol]
   Genes: SLC22A5

10. MAR02792, EC 2.3.1.7
   CoA + tetradecanoylcarnitine <-> L-carnitine + myristoyl-CoA  (endoplasmic reticulum)
   Genes: CRAT

11. MAR02793
   L-carnitine [cytosol] + tetradecenoylcarnitine(5) [endoplasmic reticulum] <-> L-carnitine [endoplasmic reticulum] + tetradecenoylcarnitine(5) [cytosol]
   Genes: SLC22A5

12. MAR02794, EC 2.3.1.7
   (9E)-tetradecenoyl-CoA + L-carnitine <-> CoA + tetradecenoylcarnitine(5)  (endoplasmic reticulum)
   Genes: CRAT

13. MAR02795
   L-carnitine [cytosol] + tetradecenoylcarnitine(7) [endoplasmic reticulum] <-> L-carnitine [endoplasmic reticulum] + tetradecenoylcarnitine(7) [cytosol]
   Genes: SLC22A5

14. MAR02796, EC 2.3.1.7
   (7Z)-tetradecenoyl-CoA + L-carnitine <-> CoA + tetradecenoylcarnitine(7)  (endoplasmic reticulum)
   Genes: CRAT

15. MAR02797
   L-carnitine [cytosol] + tetradecenoylcarnitine(9) [endoplasmic reticulum] <-> L-carnitine [endoplasmic reticulum] + tetradecenoylcarnitine(9) [cytosol]
   Genes: SLC22A5

16. MAR02798, EC 2.3.1.7
   5-tetradecenoyl-CoA + L-carnitine <-> CoA + tetradecenoylcarnitine(9)  (endoplasmic reticulum)
   Genes: CRAT

17. MAR02799
   L-carnitine [cytosol] + pentadecanoylcarnitine [endoplasmic reticulum] <-> L-carnitine [endoplasmic reticulum] + pentadecanoylcarnitine [cytosol]
   Genes: SLC22A5

18. MAR02800, EC 2.3.1.7
   CoA + pentadecanoylcarnitine <-> L-carnitine + pentadecanoyl-CoA  (endoplasmic reticulum)
   Genes: CRAT

19. MAR02801
   L-carnitine [cytosol] + L-palmitoylcarnitine [endoplasmic reticulum] <-> L-carnitine [endoplasmic reticulum] + L-palmitoylcarnitine [cytosol]
   Genes: SLC22A5
   Evidence: PMID 14598172, 18406340, 6361812, 8132483, 1735445, 1988962, 2351134, 2355017, 7892212, 9399886
   MetaNetX MNXR105417

20. palmitoyl-CoA:L-carnitine O-palmitoyltransferase, EC 2.3.1.7
   CoA + L-palmitoylcarnitine <-> L-carnitine + palmitoyl-CoA  (endoplasmic reticulum)
   Genes: CRAT
   Evidence: PMID 1735445, 1988962, 2355017, 6361812, 7892212, 7711730
   Rhea 12661; KEGG R01923; MetaNetX MNXR107232, MNXR96384

21. MAR02805
   hexadecenoylcarnitine(9) [endoplasmic reticulum] + L-carnitine [cytosol] <-> hexadecenoylcarnitine(9) [cytosol] + L-carnitine [endoplasmic reticulum]
   Genes: SLC22A5

22. MAR02806, EC 2.3.1.7
   7-hexadecenoyl-CoA + L-carnitine <-> CoA + hexadecenoylcarnitine(9)  (endoplasmic reticulum)
   Genes: CRAT

23. MAR02807
   L-carnitine [cytosol] + palmitoleoyl-carnitine [endoplasmic reticulum] <-> L-carnitine [endoplasmic reticulum] + palmitoleoyl-carnitine [cytosol]
   Genes: SLC22A5
   Evidence: PMID 14598172, 18406340, 6361812, 8132483, 1735445, 1988962, 2351134, 2355017, 7892212
   MetaNetX MNXR105418

24. palmitoyl-CoA:L-carnitine O-palmitoyltransferase, EC 2.3.1.7
   CoA + palmitoleoyl-carnitine <-> L-carnitine + palmitoleoyl-CoA  (endoplasmic reticulum)
   Genes: CRAT
   Evidence: PMID 1735445, 1988962, 2355017, 6361812, 7892212
   Rhea 12661; KEGG R01923; MetaNetX MNXR107232, MNXR96387

25. MAR02811
   heptadecanoylcarnitine [endoplasmic reticulum] + L-carnitine [cytosol] <-> heptadecanoylcarnitine [cytosol] + L-carnitine [endoplasmic reticulum]
   Genes: SLC22A5

26. MAR02812, EC 2.3.1.7
   CoA + heptadecanoylcarnitine <-> heptadecanoyl-CoA + L-carnitine  (endoplasmic reticulum)
   Genes: CRAT

27. MAR02813
   heptadecenoylcarnitine(7) [endoplasmic reticulum] + L-carnitine [cytosol] <-> heptadecenoylcarnitine(7) [cytosol] + L-carnitine [endoplasmic reticulum]
   Genes: SLC22A5

28. MAR02814, EC 2.3.1.7
   (10Z)-heptadecenoyl-CoA + L-carnitine <-> CoA + heptadecenoylcarnitine(7)  (endoplasmic reticulum)
   Genes: CRAT

29. MAR02815
   heptadecenoylcarnitine(8) [endoplasmic reticulum] + L-carnitine [cytosol] <-> heptadecenoylcarnitine(8) [cytosol] + L-carnitine [endoplasmic reticulum]
   Genes: SLC22A5

30. MAR02816, EC 2.3.1.7
   9-heptadecenoyl-CoA + L-carnitine <-> CoA + heptadecenoylcarnitine(8)  (endoplasmic reticulum)
   Genes: CRAT

31. MAR02817
   L-carnitine [cytosol] + stearoylcarnitine [endoplasmic reticulum] <-> L-carnitine [endoplasmic reticulum] + stearoylcarnitine [cytosol]
   Genes: SLC22A5

32. MAR02819, EC 2.3.1.7
   CoA + stearoylcarnitine <-> L-carnitine + stearoyl-CoA  (endoplasmic reticulum)
   Genes: CRAT

33. MAR02821
   L-carnitine [cytosol] + octadecenoylcarnitine(5) [endoplasmic reticulum] <-> L-carnitine [endoplasmic reticulum] + octadecenoylcarnitine(5) [cytosol]
   Genes: SLC22A5

34. MAR02822, EC 2.3.1.7
   (13Z)-octadecenoyl-CoA + L-carnitine <-> CoA + octadecenoylcarnitine(5)  (endoplasmic reticulum)
   Genes: CRAT

35. MAR02823
   L-carnitine [cytosol] + octadecenoylcarnitine(7) [endoplasmic reticulum] <-> L-carnitine [endoplasmic reticulum] + octadecenoylcarnitine(7) [cytosol]
   Genes: SLC22A5

36. MAR02824, EC 2.3.1.7
   CoA + octadecenoylcarnitine(7) <-> cis-vaccenoyl-CoA + L-carnitine  (endoplasmic reticulum)
   Genes: CRAT

37. MAR02825
   L-carnitine [endoplasmic reticulum] + L-oleoylcarnitine [cytosol] -> L-carnitine [cytosol] + L-oleoylcarnitine [endoplasmic reticulum]
   Genes: SLC22A5
   Evidence: PMID 14598172, 18406340, 6361812, 8132483, 1735445, 1988962, 2351134, 2355017, 7892212

38. MAR02831
   L-carnitine [cytosol] + octadecenoylcarnitine(11) [endoplasmic reticulum] <-> L-carnitine [endoplasmic reticulum] + octadecenoylcarnitine(11) [cytosol]
   Genes: SLC22A5

39. MAR02827, EC 2.3.1.7
   CoA + L-oleoylcarnitine <-> L-carnitine + oleoyl-CoA  (endoplasmic reticulum)
   Genes: CRAT
   Evidence: PMID 1735445, 1988962, 2355017, 6361812, 7892212

40. MAR02829
   (9E)-octadecenoylcarnitine [cytosol] + L-carnitine [endoplasmic reticulum] -> (9E)-octadecenoylcarnitine [endoplasmic reticulum] + L-carnitine [cytosol]
   Genes: SLC22A5

41. MAR02830, EC 2.3.1.7
   (9E)-octadecenoylcarnitine + CoA -> (9E)-octadecenoyl-CoA + L-carnitine  (endoplasmic reticulum)
   Genes: CRAT

42. MAR02832, EC 2.3.1.7
   (7Z)-octadecenoyl-CoA + L-carnitine <-> CoA + octadecenoylcarnitine(11)  (endoplasmic reticulum)
   Genes: CRAT

43. MAR02833
   (6Z,9Z)-octadecadienoylcarnitine [cytosol] + L-carnitine [endoplasmic reticulum] -> (6Z,9Z)-octadecadienoylcarnitine [endoplasmic reticulum] + L-carnitine [cytosol]
   Genes: SLC22A5

44. MAR02834, EC 2.3.1.7
   (6Z,9Z)-octadecadienoylcarnitine + CoA -> (6Z,9Z)-octadecadienoyl-CoA + L-carnitine  (endoplasmic reticulum)
   Genes: CRAT

45. MAR02835
   L-carnitine [cytosol] + nonadecanoylcarnitine [endoplasmic reticulum] <-> L-carnitine [endoplasmic reticulum] + nonadecanoylcarnitine [cytosol]
   Genes: SLC22A5

46. MAR02836, EC 2.3.1.7
   CoA + nonadecanoylcarnitine <-> L-carnitine + nonadecanoyl-CoA  (endoplasmic reticulum)
   Genes: CRAT

47. MAR02837
   eicosanoylcarnitine [endoplasmic reticulum] + L-carnitine [cytosol] <-> eicosanoylcarnitine [cytosol] + L-carnitine [endoplasmic reticulum]
   Genes: SLC22A5

48. MAR02838, EC 2.3.1.7
   CoA + eicosanoylcarnitine <-> eicosanoyl-CoA + L-carnitine  (endoplasmic reticulum)
   Genes: CRAT

49. MAR02839
   eicosenoylcarnitine(9) [endoplasmic reticulum] + L-carnitine [cytosol] <-> eicosenoylcarnitine(9) [cytosol] + L-carnitine [endoplasmic reticulum]
   Genes: SLC22A5

50. MAR02840, EC 2.3.1.7
   (11Z)-eicosenoyl-CoA + L-carnitine <-> CoA + eicosenoylcarnitine(9)  (endoplasmic reticulum)
   Genes: CRAT

51. MAR02841
   eicosenoylcarnitine(11) [endoplasmic reticulum] + L-carnitine [cytosol] <-> eicosenoylcarnitine(11) [cytosol] + L-carnitine [endoplasmic reticulum]
   Genes: SLC22A5

52. MAR02842, EC 2.3.1.7
   9-eicosenoyl-CoA + L-carnitine <-> CoA + eicosenoylcarnitine(11)  (endoplasmic reticulum)
   Genes: CRAT

53. MAR02843
   eicosenoylcarnitine(7) [endoplasmic reticulum] + L-carnitine [cytosol] <-> eicosenoylcarnitine(7) [cytosol] + L-carnitine [endoplasmic reticulum]
   Genes: SLC22A5

54. MAR02844, EC 2.3.1.7
   (13Z)-eicosenoyl-CoA + L-carnitine <-> CoA + eicosenoylcarnitine(7)  (endoplasmic reticulum)
   Genes: CRAT

55. MAR02845
   (8Z,11Z)-eicosadienoylcarnitine [cytosol] + L-carnitine [endoplasmic reticulum] <-> (8Z,11Z)-eicosadienoylcarnitine [endoplasmic reticulum] + L-carnitine [cytosol]
   Genes: SLC22A5

56. MAR02846, EC 2.3.1.7
   (8Z,11Z)-eicosadienoyl-CoA + L-carnitine <-> (8Z,11Z)-eicosadienoylcarnitine + CoA  (endoplasmic reticulum)
   Genes: CRAT

57. MAR02847
   (5Z,8Z,11Z)-eicosatrienoylcarnitine [cytosol] + L-carnitine [endoplasmic reticulum] <-> (5Z,8Z,11Z)-eicosatrienoylcarnitine [endoplasmic reticulum] + L-carnitine [cytosol]
   Genes: SLC22A5

58. MAR02848, EC 2.3.1.7
   (5Z,8Z,11Z)-eicosatrienoyl-CoA + L-carnitine <-> (5Z,8Z,11Z)-eicosatrienoylcarnitine + CoA  (endoplasmic reticulum)
   Genes: CRAT

59. MAR02849
   heneicosanoylcarnitine [endoplasmic reticulum] + L-carnitine [cytosol] <-> heneicosanoylcarnitine [cytosol] + L-carnitine [endoplasmic reticulum]
   Genes: SLC22A5

60. MAR02850, EC 2.3.1.7
   CoA + heneicosanoylcarnitine <-> heneicosanoyl-CoA + L-carnitine  (endoplasmic reticulum)
   Genes: CRAT

61. MAR02851
   docosanoylcarnitine [endoplasmic reticulum] + L-carnitine [cytosol] <-> docosanoylcarnitine [cytosol] + L-carnitine [endoplasmic reticulum]
   Genes: SLC22A5

62. MAR02852, EC 2.3.1.7
   CoA + docosanoylcarnitine <-> docosanoyl-CoA + L-carnitine  (endoplasmic reticulum)
   Genes: CRAT

63. MAR02853
   docosenoylcarnitine [endoplasmic reticulum] + L-carnitine [cytosol] <-> docosenoylcarnitine [cytosol] + L-carnitine [endoplasmic reticulum]
   Genes: SLC22A5

64. MAR02854, EC 2.3.1.7
   (13Z)-docosenoyl-CoA + L-carnitine <-> CoA + docosenoylcarnitine  (endoplasmic reticulum)
   Genes: CRAT

65. MAR02855
   docosenoylcarnitine(11) [endoplasmic reticulum] + L-carnitine [cytosol] <-> docosenoylcarnitine(11) [cytosol] + L-carnitine [endoplasmic reticulum]
   Genes: SLC22A5

66. MAR02856, EC 2.3.1.7
   (11Z)-docosenoyl-CoA + L-carnitine <-> CoA + docosenoylcarnitine(11)  (endoplasmic reticulum)
   Genes: CRAT

67. MAR02857
   L-carnitine [cytosol] + octadecatrienoylcarnitine [endoplasmic reticulum] <-> L-carnitine [endoplasmic reticulum] + octadecatrienoylcarnitine [cytosol]
   Genes: SLC22A5

68. MAR02859, EC 2.3.1.7
   CoA + octadecatrienoylcarnitine <-> L-carnitine + linolenoyl-CoA  (endoplasmic reticulum)
   Genes: CRAT

69. MAR02861
   (6Z,9Z,12Z,15Z)-octadecatetraenoylcarnitine [cytosol] + L-carnitine [endoplasmic reticulum] <-> (6Z,9Z,12Z,15Z)-octadecatetraenoylcarnitine [endoplasmic reticulum] + L-carnitine [cytosol]
   Genes: SLC22A5

70. MAR02862, EC 2.3.1.7
   (6Z,9Z,12Z,15Z)-octadecatetraenoyl-CoA + L-carnitine <-> (6Z,9Z,12Z,15Z)-octadecatetraenoylcarnitine + CoA  (endoplasmic reticulum)
   Genes: CRAT

71. MAR02863
   (8Z,11Z,14Z,17Z)-eicosatetraenoylcarnitine [cytosol] + L-carnitine [endoplasmic reticulum] <-> (8Z,11Z,14Z,17Z)-eicosatetraenoylcarnitine [endoplasmic reticulum] + L-carnitine [cytosol]
   Genes: SLC22A5

72. MAR02864, EC 2.3.1.7
   (8Z,11Z,14Z,17Z)-eicosatetraenoyl-CoA + L-carnitine <-> (8Z,11Z,14Z,17Z)-eicosatetraenoylcarnitine + CoA  (endoplasmic reticulum)
   Genes: CRAT

73. MAR02865
   (5Z,8Z,11Z,14Z,17Z)-eicosapentaenoylcarnitine [cytosol] + L-carnitine [endoplasmic reticulum] <-> (5Z,8Z,11Z,14Z,17Z)-eicosapentaenoylcarnitine [endoplasmic reticulum] + L-carnitine [cytosol]
   Genes: SLC22A5

74. MAR02866, EC 2.3.1.7
   (5Z,8Z,11Z,14Z,17Z)-eicosapentaenoyl-CoA + L-carnitine <-> (5Z,8Z,11Z,14Z,17Z)-eicosapentaenoylcarnitine + CoA  (endoplasmic reticulum)
   Genes: CRAT

75. MAR02867
   (7Z,10Z,13Z,16Z,19Z)-docosapentaenoylcarnitine [cytosol] + L-carnitine [endoplasmic reticulum] <-> (7Z,10Z,13Z,16Z,19Z)-docosapentaenoylcarnitine [endoplasmic reticulum] + L-carnitine [cytosol]
   Genes: SLC22A5

76. MAR02868, EC 2.3.1.7
   (7Z,10Z,13Z,16Z,19Z)-docosapentaenoyl-CoA + L-carnitine <-> (7Z,10Z,13Z,16Z,19Z)-docosapentaenoylcarnitine + CoA  (endoplasmic reticulum)
   Genes: CRAT

77. MAR02869
   docosahexaenoylcarnitine [endoplasmic reticulum] + L-carnitine [cytosol] <-> docosahexaenoylcarnitine [cytosol] + L-carnitine [endoplasmic reticulum]
   Genes: SLC22A5

78. MAR02870, EC 2.3.1.7
   (4Z,7Z,10Z,13Z,16Z,19Z)-docosahexaenoyl-CoA + L-carnitine <-> CoA + docosahexaenoylcarnitine  (endoplasmic reticulum)
   Genes: CRAT

79. MAR02871
   (11Z,14Z,17Z)-eicosatrienoylcarnitine [cytosol] + L-carnitine [endoplasmic reticulum] <-> (11Z,14Z,17Z)-eicosatrienoylcarnitine [endoplasmic reticulum] + L-carnitine [cytosol]
   Genes: SLC22A5

80. MAR02872, EC 2.3.1.7
   (11Z,14Z,17Z)-eicosatrienoyl-CoA + L-carnitine <-> (11Z,14Z,17Z)-eicosatrienoylcarnitine + CoA  (endoplasmic reticulum)
   Genes: CRAT

81. MAR02873
   13,16,19-docosatrienoylcarnitine [cytosol] + L-carnitine [endoplasmic reticulum] <-> 13,16,19-docosatrienoylcarnitine [endoplasmic reticulum] + L-carnitine [cytosol]
   Genes: SLC22A5

82. MAR02874, EC 2.3.1.7
   13,16,19-docosatrienoyl-CoA + L-carnitine <-> 13,16,19-docosatrienoylcarnitine + CoA  (endoplasmic reticulum)
   Genes: CRAT

83. MAR02875
   10,13,16,19-docosatetraenoylcarnitine [cytosol] + L-carnitine [endoplasmic reticulum] <-> 10,13,16,19-docosatetraenoylcarnitine [endoplasmic reticulum] + L-carnitine [cytosol]
   Genes: SLC22A5

84. MAR02876, EC 2.3.1.7
   10,13,16,19-docosatetraenoyl-CoA + L-carnitine <-> 10,13,16,19-docosatetraenoylcarnitine + CoA  (endoplasmic reticulum)
   Genes: CRAT

85. MAR02878
   12,15,18,21-tetracosatetraenoylcarnitine [cytosol] + L-carnitine [endoplasmic reticulum] <-> 12,15,18,21-tetracosatetraenoylcarnitine [endoplasmic reticulum] + L-carnitine [cytosol]
   Genes: SLC22A5

86. MAR02879, EC 2.3.1.7
   12,15,18,21-tetracosatetraenoyl-CoA + L-carnitine <-> 12,15,18,21-tetracosatetraenoylcarnitine + CoA  (endoplasmic reticulum)
   Genes: CRAT

87. MAR02880
   L-carnitine [cytosol] + linoleic-carnitine [endoplasmic reticulum] <-> L-carnitine [endoplasmic reticulum] + linoleic-carnitine [cytosol]
   Genes: SLC22A5
   MetaNetX MNXR105419

88. palmitoyl-CoA:L-carnitine O-palmitoyltransferase, EC 2.3.1.7
   CoA + linoleic-carnitine <-> L-carnitine + linoleoyl-CoA  (endoplasmic reticulum)
   Genes: CRAT
   Rhea 12661; KEGG R01923; MetaNetX MNXR101105, MNXR107232

89. MAR02884
   gamma-linolenoylcarnitine [endoplasmic reticulum] + L-carnitine [cytosol] <-> gamma-linolenoylcarnitine [cytosol] + L-carnitine [endoplasmic reticulum]
   Genes: SLC22A5

90. MAR02886, EC 2.3.1.7
   CoA + gamma-linolenoylcarnitine <-> gamma-linolenoyl-CoA + L-carnitine  (endoplasmic reticulum)
   Genes: CRAT

91. MAR02888
   eicosatrienoylcarnitine [endoplasmic reticulum] + L-carnitine [cytosol] <-> eicosatrienoylcarnitine [cytosol] + L-carnitine [endoplasmic reticulum]
   Genes: SLC22A5

92. MAR02890, EC 2.3.1.7
   CoA + eicosatrienoylcarnitine <-> dihomo-gamma-linolenoyl-CoA + L-carnitine  (endoplasmic reticulum)
   Genes: CRAT

93. MAR02892
   arachidonyl-carnitine [endoplasmic reticulum] + L-carnitine [cytosol] <-> arachidonyl-carnitine [cytosol] + L-carnitine [endoplasmic reticulum]
   Genes: SLC22A5
   MetaNetX MNXR105421

94. palmitoyl-CoA:L-carnitine O-palmitoyltransferase, EC 2.3.1.7
   arachidonyl-carnitine + CoA <-> arachidonyl-CoA + L-carnitine  (endoplasmic reticulum)
   Genes: CRAT
   Rhea 12661; KEGG R01923; MetaNetX MNXR107232, MNXR96400

95. MAR02896
   L-carnitine [cytosol] + ocosatetraenoylcarnitine [endoplasmic reticulum] <-> L-carnitine [endoplasmic reticulum] + ocosatetraenoylcarnitine [cytosol]
   Genes: SLC22A5

96. MAR02897, EC 2.3.1.7
   (7Z,10Z,13Z,16Z)-docosatetraenoyl-CoA + L-carnitine <-> CoA + ocosatetraenoylcarnitine  (endoplasmic reticulum)
   Genes: CRAT

97. MAR02898
   (4Z,7Z,10Z,13Z,16Z)-docosapentaenoylcarnitine [cytosol] + L-carnitine [endoplasmic reticulum] <-> (4Z,7Z,10Z,13Z,16Z)-docosapentaenoylcarnitine [endoplasmic reticulum] + L-carnitine [cytosol]
   Genes: SLC22A5

98. MAR02899, EC 2.3.1.7
   (4Z,7Z,10Z,13Z,16Z)-docosapentaenoyl-CoA + L-carnitine <-> (4Z,7Z,10Z,13Z,16Z)-docosapentaenoylcarnitine + CoA  (endoplasmic reticulum)
   Genes: CRAT

99. MAR02900
   eicosadienoylcarnitine [endoplasmic reticulum] + L-carnitine [cytosol] <-> eicosadienoylcarnitine [cytosol] + L-carnitine [endoplasmic reticulum]
   Genes: SLC22A5

100. MAR02901, EC 2.3.1.7
   (11Z,14Z)-eicosadienoyl-CoA + L-carnitine <-> CoA + eicosadienoylcarnitine  (endoplasmic reticulum)
   Genes: CRAT

101. MAR02902
   (13Z,16Z)-docosadienoylcarnitine [cytosol] + L-carnitine [endoplasmic reticulum] <-> (13Z,16Z)-docosadienoylcarnitine [endoplasmic reticulum] + L-carnitine [cytosol]
   Genes: SLC22A5

102. MAR02903, EC 2.3.1.7
   (13Z,16Z)-docosadienoyl-CoA + L-carnitine <-> (13Z,16Z)-docosadienoylcarnitine + CoA + H+  (endoplasmic reticulum)
   Genes: CRAT

103. MAR02904
   10,13,16-docosatrienoylcarnitine [cytosol] + L-carnitine [endoplasmic reticulum] <-> 10,13,16-docosatrienoylcarnitine [endoplasmic reticulum] + L-carnitine [cytosol]
   Genes: SLC22A5

104. MAR02905, EC 2.3.1.7
   10,13,16-docosatrienoyl-CoA + L-carnitine <-> 10,13,16-docosatrienoylcarnitine + CoA  (endoplasmic reticulum)
   Genes: CRAT

105. MAR02906, EC 2.3.1.21
   CoA + tricosanoylcarnitine <-> L-carnitine + tricosanoyl-CoA  (cytosol)
   Genes: CPT1A or CPT1C or CPT1B

106. MAR02907
   L-carnitine [cytosol] + tricosanoylcarnitine [endoplasmic reticulum] <-> L-carnitine [endoplasmic reticulum] + tricosanoylcarnitine [cytosol]
   Genes: SLC22A5

107. MAR02908, EC 2.3.1.7
   CoA + tricosanoylcarnitine <-> L-carnitine + tricosanoyl-CoA  (endoplasmic reticulum)
   Genes: CRAT

108. MAR02910
   L-carnitine [cytosol] + tetracosanoylcarnitine [endoplasmic reticulum] <-> L-carnitine [endoplasmic reticulum] + tetracosanoylcarnitine [cytosol]
   Genes: SLC22A5

109. MAR02911, EC 2.3.1.7
   CoA + tetracosanoylcarnitine <-> L-carnitine + tetracosanoyl-CoA  (endoplasmic reticulum)
   Genes: CRAT

110. MAR02913
   (15Z)-tetracosenoylcarnitine [cytosol] + L-carnitine [endoplasmic reticulum] <-> (15Z)-tetracosenoylcarnitine [endoplasmic reticulum] + L-carnitine [cytosol]
   Genes: SLC22A5

111. MAR02914, EC 2.3.1.7
   (15Z)-tetracosenoyl-CoA + L-carnitine <-> (15Z)-tetracosenoylcarnitine + CoA  (endoplasmic reticulum)
   Genes: CRAT

112. MAR02909, EC 2.3.1.21
   CoA + tetracosanoylcarnitine <-> L-carnitine + tetracosanoyl-CoA  (cytosol)
   Genes: CPT1A or CPT1C or CPT1B

113. MAR02912, EC 2.3.1.21
   (15Z)-tetracosenoyl-CoA + L-carnitine <-> (15Z)-tetracosenoylcarnitine + CoA  (cytosol)
   Genes: CPT1A or CPT1C or CPT1B

114. MAR02915, EC 2.3.1.21
   CoA + hexacosanoylcarnitine <-> hexacosanoyl-CoA + L-carnitine  (cytosol)
   Genes: CPT1A or CPT1C or CPT1B

115. MAR02916
   hexacosanoylcarnitine [endoplasmic reticulum] + L-carnitine [cytosol] <-> hexacosanoylcarnitine [cytosol] + L-carnitine [endoplasmic reticulum]
   Genes: SLC22A5

116. MAR02917, EC 2.3.1.7
   CoA + hexacosanoylcarnitine <-> hexacosanoyl-CoA + L-carnitine  (endoplasmic reticulum)
   Genes: CRAT

117. MAR02919
   hexacosenoylcarnitine [endoplasmic reticulum] + L-carnitine [cytosol] <-> hexacosenoylcarnitine [cytosol] + L-carnitine [endoplasmic reticulum]
   Genes: SLC22A5

118. MAR02918, EC 2.3.1.21
   CoA + hexacosenoylcarnitine <-> hexacosenoyl-CoA + L-carnitine  (cytosol)
   Genes: CPT1A or CPT1C or CPT1B

119. MAR02921, EC 2.3.1.21
   (9Z,12Z,15Z,18Z,21Z)-tetracosapentaenoyl-CoA + L-carnitine <-> (9Z,12Z,15Z,18Z,21Z)-tetracosapentaenoylcarnitine + CoA  (cytosol)
   Genes: CPT1A or CPT1C or CPT1B

120. MAR02922
   (9Z,12Z,15Z,18Z,21Z)-tetracosapentaenoylcarnitine [cytosol] + L-carnitine [endoplasmic reticulum] <-> (9Z,12Z,15Z,18Z,21Z)-tetracosapentaenoylcarnitine [endoplasmic reticulum] + L-carnitine [cytosol]
   Genes: SLC22A5

121. MAR02923, EC 2.3.1.7
   (9Z,12Z,15Z,18Z,21Z)-tetracosapentaenoyl-CoA + L-carnitine <-> (9Z,12Z,15Z,18Z,21Z)-tetracosapentaenoylcarnitine + CoA  (endoplasmic reticulum)
   Genes: CRAT

122. MAR02924, EC 2.3.1.21
   (9Z,12Z,15Z,18Z)-tetracosatetraenoyl-CoA + L-carnitine <-> (9Z,12Z,15Z,18Z)-tetracosatetraenoylcarnitine + CoA  (cytosol)
   Genes: CPT1A or CPT1C or CPT1B

123. MAR02925
   (9Z,12Z,15Z,18Z)-tetracosatetraenoylcarnitine [cytosol] + L-carnitine [endoplasmic reticulum] <-> (9Z,12Z,15Z,18Z)-tetracosatetraenoylcarnitine [endoplasmic reticulum] + L-carnitine [cytosol]
   Genes: SLC22A5

124. MAR02926, EC 2.3.1.7
   (9Z,12Z,15Z,18Z)-tetracosatetraenoyl-CoA + L-carnitine <-> (9Z,12Z,15Z,18Z)-tetracosatetraenoylcarnitine + CoA  (endoplasmic reticulum)
   Genes: CRAT

125. MAR02927, EC 2.3.1.21
   (6Z,9Z,12Z,15Z,18Z)-tetracosapentaenoyl-CoA + L-carnitine <-> (6Z,9Z,12Z,15Z,18Z)-tetracosapentaenoylcarnitine + CoA  (cytosol)
   Genes: CPT1A or CPT1C or CPT1B

126. MAR02928
   (6Z,9Z,12Z,15Z,18Z)-tetracosapentaenoylcarnitine [cytosol] + L-carnitine [endoplasmic reticulum] <-> (6Z,9Z,12Z,15Z,18Z)-tetracosapentaenoylcarnitine [endoplasmic reticulum] + L-carnitine [cytosol]
   Genes: SLC22A5

127. MAR02929, EC 2.3.1.7
   (6Z,9Z,12Z,15Z,18Z)-tetracosapentaenoyl-CoA + L-carnitine <-> (6Z,9Z,12Z,15Z,18Z)-tetracosapentaenoylcarnitine + CoA  (endoplasmic reticulum)
   Genes: CRAT

128. MAR02930, EC 2.3.1.21
   (6Z,9Z,12Z,15Z,18Z,21Z)-tetracosahexaenoyl-CoA + L-carnitine <-> (6Z,9Z,12Z,15Z,18Z,21Z)-tetracosahexaenoylcarnitine + CoA  (cytosol)
   Genes: CPT1A or CPT1C or CPT1B

129. MAR02931
   (6Z,9Z,12Z,15Z,18Z,21Z)-tetracosahexaenoylcarnitine [cytosol] + L-carnitine [endoplasmic reticulum] <-> (6Z,9Z,12Z,15Z,18Z,21Z)-tetracosahexaenoylcarnitine [endoplasmic reticulum] + L-carnitine [cytosol]
   Genes: SLC22A5

130. MAR02932, EC 2.3.1.7
   (6Z,9Z,12Z,15Z,18Z,21Z)-tetracosahexaenoyl-CoA + L-carnitine <-> (6Z,9Z,12Z,15Z,18Z,21Z)-tetracosahexaenoylcarnitine + CoA  (endoplasmic reticulum)
   Genes: CRAT

131. MAR02920, EC 2.3.1.7
   CoA + hexacosenoylcarnitine <-> hexacosenoyl-CoA + L-carnitine  (endoplasmic reticulum)
   Genes: CRAT